Nicotinate and nicotinamide metabolism in Ligilactobacillus agilis
Subsystem of Lactobacillus agilis strain UMNLA1 (Tjmoutinho/Lactobacillus), a genome-scale metabolic model of Ligilactobacillus agilis. It holds 12 reactions and 9 genes.
The model file names no subsystems; reactions are grouped by the subsystem or pathway that their identifiers have in BiGG, VMH, KEGG or MetaCyc, so a group may be only a fragment of its pathway.

reaction | equation | compartment | EC | gene rule | PMID
rxn00077_c: ATP:NAD+ 2'-phosphotransferase | ATP + NAD <-> NADP + ADP + H+ | cytosol | 2.7.1.23 | 1601_._14_._peg_._2010 | -
rxn02400_c: Nicotinate D-ribonucleotide phosphohydrolase | H2O + Nicotinate ribonucleotide -> Phosphate + Nicotinate D-ribonucleoside | cytosol | 3.1.3.5 | 1601_._14_._peg_._1620 | -
rxn01647_c: Nicotinate D-ribonucleoside:orthophosphate ribosyltransferase | Phosphate + Nicotinate D-ribonucleoside <-> H+ + Niacin + Ribose 1-phosphate | cytosol | 2.4.2.1 | 1601_._14_._peg_._704 | -
rxn01265_c: Nicotinate D-ribonucleotide:diphosphate phosphoribosyltransferase | PPi + Nicotinate ribonucleotide <-> PRPP + Niacin | cytosol | 2.4.2.11 | 1601_._14_._peg_._434 | -
rxn02402_c: Nicotinate-nucleotide:pyrophosphate phosphoribosyltransferase (carboxylating) | H+ + PRPP + Quinolinate -> CO2 + PPi + Nicotinate ribonucleotide | cytosol | 2.4.2.19 | 1601_._14_._peg_._763 | -
rxn02155_c: ATP:nicotinamide-nucleotide adenylyltransferase | ATP + Nicotinate ribonucleotide <-> PPi + Deamido-NAD | cytosol | 2.7.7.1, 2.7.7.18 | 1601_._14_._peg_._1313 or 1601_._14_._peg_._1313 | -
rxn00138_c: deamido-NAD+:ammonia ligase (AMP-forming) | ATP + NH3 + Deamido-NAD -> NAD + PPi + AMP + 2 H+ | cytosol | 6.3.1.5, 6.3.5.1 | 1601_._14_._peg_._1068 | -
rxn01646_c: N-Ribosylnicotinamide:orthophosphate ribosyltransferase | Phosphate + N-Ribosylnicotinamide <-> H+ + Nicotinamide + Ribose 1-phosphate | cytosol | 2.4.2.1 | 1601_._14_._peg_._704 | -
rxn00938_c: Nicotinamide amidohydrolase | H2O + Nicotinamide -> NH3 + Niacin | cytosol | 3.5.1.19, 3.5.1.4 | 1601_._14_._peg_._687 | -
rxn01670_c: Nicotinamide ribonucleotide phosphohydrolase | H2O + Nicotinamide ribonucleotide -> Phosphate + N-Ribosylnicotinamide | cytosol | 3.1.3.5 | 1601_._14_._peg_._1620 | -
rxn01671_c: ATP:N-ribosylnicotinamide 5'-phosphotransferase | ATP + N-Ribosylnicotinamide <-> ADP + H+ + Nicotinamide ribonucleotide | cytosol | 2.7.1.22 | 1601_._14_._peg_._1461 | -
rxn00105_c: ATP:nicotinamide-nucleotide adenylyltransferase | ATP + Nicotinamide ribonucleotide <-> NAD + PPi | cytosol | 2.7.7.1, 2.7.7.18 | 1601_._14_._peg_._1313 | -

Genes: 1601_._14_._peg_._1620, 1601_._14_._peg_._763, 1601_._14_._peg_._687, 1601_._14_._peg_._1313, 1601_._14_._peg_._704, 1601_._14_._peg_._434, 1601_._14_._peg_._1461, 1601_._14_._peg_._2010, 1601_._14_._peg_._1068